Cardiolipin Biosynthesis CL(20:0/20:0/22:0/22:1(13Z)) (SMP0082176, PW083192)

Organism: Arabidopsis thaliana
Category: Metabolic

Description:
Cardiolipin (CL) is an important component of the inner mitochondrial membrane, and it is essential for the optimal function of numerous enzymes that are involved in mitochondrial energy metabolism (Wikipedia). Cardiolipin biosynthesis occurs mainly in the mitochondria. All membrane-localized enzymes are coloured dark green in the image. First, dihydroxyacetone phosphate (or glycerone phosphate) from glycolysis is used by the chloroplastic enzyme glycerol-3-phosphate dehydrogenase [NAD(+)] to synthesize sn-glycerol 3-phosphate. Second, the mitochondrial enzyme glycerol-3-phosphate acyltransferase esterifies an acyl-group to the sn-1 position of sn-glycerol 3-phosphate to form 1-acyl-sn-glycerol 3-phosphate (lysophosphatidic acid or LPA). Third, the enzyme 1-acyl-sn-glycerol-3-phosphate acyltransferase converts LPA into phosphatidic acid (PA or 1,2-diacyl-sn-glycerol 3-phosphate) by esterifying an acyl-group to the sn-2 position of the glycerol backbone. PA is then transferred to the inner mitochondrial membrane to continue cardiolipin synthesis. Fourth, magnesium-dependent phosphatidate cytidylyltransferase catalyzes the conversion of PA into CDP-diacylglycerol. Fifth, CDP-diacylglycerol--glycerol-3-phosphate 3-phosphatidyltransferase synthesizes phosphatidylglycerophosphate (PGP). Sixth, phosphatidylglycerophosphatase and protein-tyrosine phosphatase dephosphorylates PGP to form phosphatidylglycerol (PG). Last, cardiolipin synthase catalyzes the synthesis of cardiolipin by transferring a phosphatidyl group from a second CDP-diacylglycerol to PG. It requires a divalent metal cation cofactor.

Reactions:
1. NADH + Dihydroxyacetone phosphate + Hydrogen Ion => NAD + Glycerol 3-phosphate; catalysed by Glycerol-3-phosphate dehydrogenase [NAD(+)], chloroplastic (DHAPRD)
2. Eicosanoyl-CoA + Glycerol 3-phosphate => Coenzyme A + LPA(20:0/0:0); catalysed by glycerol-3-phosphate acyltransferase 1 (GPAT1)
3. Eicosanoyl-CoA + LPA(20:0/0:0) => Coenzyme A + PA(20:0/20:0); catalysed by 1-acyl-sn-glycerol-3-phosphate acyltransferase 3 (LPAT3)
4. Transport: PA(20:0/20:0) [Mitochondrial Outer Membrane] => PA(20:0/20:0) [Mitochondrial Inner Membrane]
5. Cytidine triphosphate + PA(20:0/20:0) => CDP-DG(20:0/20:0) + Pyrophosphate; catalysed by Phosphatidate cytidylyltransferase 1 (CDS1); EC 2.7.7.41
6. CDP-DG(20:0/20:0) + Glycerol 3-phosphate => Cytidine monophosphate + PGP(20:0/20:0); catalysed by CDP-diacylglycerol--glycerol-3-phosphate 3-phosphatidyltransferase 1, chloroplastic (PGP1); EC 2.7.8.5
7. Water + PGP(20:0/20:0) => PG(20:0/20:0) + Phosphate; catalysed by Putative dual specificity protein phosphatase DSP8 (AT2G35680)
8. PG(20:0/20:0) + CDP-DG(22:0/22:1(13Z)) => Cytidine monophosphate + CL(20:0/20:0/22:0/22:1(13Z)); catalysed by Cardiolipin synthase (CMP-forming), mitochondrial (CLS)

Linked pathways:
Glycolysis via Dihydroxyacetone phosphate

Proteins:
Cardiolipin synthase (CMP-forming), mitochondrial (CLS, Q93YW7); Phosphatidate cytidylyltransferase 1 (CDS1, O04928); 1-acyl-sn-glycerol-3-phosphate acyltransferase 3 (LPAT3, Q9SYC8); Putative dual specificity protein phosphatase DSP8 (AT2G35680, Q9ZQP1); glycerol-3-phosphate acyltransferase 1 (GPAT1, Q9SHJ5); CDP-diacylglycerol--glycerol-3-phosphate 3-phosphatidyltransferase 1, chloroplastic (PGP1, O80952); Glycerol-3-phosphate dehydrogenase [NAD(+)] 1, chloroplastic (DHAPRD, Q9SCX9)

Metabolites:
CDP-DG(20:0/20:0); CDP-DG(22:0/22:1(13Z)); CL(20:0/20:0/22:0/22:1(13Z)); Coenzyme A; Cytidine monophosphate; Cytidine triphosphate; Dihydroxyacetone phosphate; Eicosanoyl-CoA; Glycerol 3-phosphate; Hydrogen Ion; LPA(20:0/0:0); NAD; NADH; PA(20:0/20:0); PG(20:0/20:0); PGP(20:0/20:0); Phosphate; Pyrophosphate; Water